Pathway: Monobactam biosynthesis - Bradyrhizobium sp. NDS-1
KEGG pathway bran00261
Organism: Bradyrhizobium sp. NDS-1 (Prokaryotes > Bacteria > Alphaproteobacteria > Bradyrhizobium)
Projected from a reference pathway through KEGG orthologs, so not all of it need apply to this organism.
Only part of this genome's gene assignments is listed here.
Class: Metabolism > Biosynthesis of other secondary metabolites

[Reactions]
Sulfate => Adenylyl sulfate. ATP + Sulfate <=> Diphosphate + Adenylyl sulfate (R00529, EC 2.7.7.4). Catalysed by bifunctional enzyme CysN/CysC: cysC (RX330_01260), cysC (RX330_32130); sulfate adenylyltransferase subunit 2: cysD (RX330_01265), cysD (RX330_32125).
(2S,4S)-4-Hydroxy-2,3,4,5-tetrahydrodipicolinate => 2,3,4,5-Tetrahydrodipicolinate. 2,3,4,5-Tetrahydrodipicolinate + NAD+ + H2O <=> (2S,4S)-4-Hydroxy-2,3,4,5-tetrahydrodipicolinate + NADH + H+ (R04198, EC 1.17.1.8). Catalysed by 4-hydroxy-tetrahydrodipicolinate reductase: dapB (RX330_00755).
(2S,4S)-4-Hydroxy-2,3,4,5-tetrahydrodipicolinate => 2,3,4,5-Tetrahydrodipicolinate. 2,3,4,5-Tetrahydrodipicolinate + NADP+ + H2O <=> (2S,4S)-4-Hydroxy-2,3,4,5-tetrahydrodipicolinate + NADPH + H+ (R04199, EC 1.17.1.8). Catalysed by 4-hydroxy-tetrahydrodipicolinate reductase: dapB.
